Path2Models BMID000000142525: Arginine and proline metabolism
Organism: Listeria monocytogenes ATCC 19117
31 reactions and 25 genes.
The model assigns no subsystems; reactions are grouped by the KEGG pathway of their KEGG reaction, so a group may be only a fragment of its pathway. Arrows are two-way because the pipeline did not curate directions.

reaction | equation | compartment | EC | gene rule | PMID
L-Glutamate:ammonia ligase (ADP-forming) | H(+) + L-glutamine zwitterion + ADP + phosphate <-> NH4(+) + ATP + L-glutamate | intracellular | 6.3.1.2 | LMOATCC19117_1307 | -
L-Glutamate:NADP+ oxidoreductase (deaminating) | H2O + NADP(+) + L-glutamate <-> H(+) + NH4(+) + 2-oxoglutarate + NADPH | intracellular | 1.4.1.13, 1.4.1.2, 1.4.1.3, 1.4.1.4 | LMOATCC19117_0590 or LMOATCC19117_1748 or LMOATCC19117_1749 or LMOATCC19117_1915 | -
L-erythro-4-hydroxyglutamate:2-oxoglutarate aminotransferase | 2-oxoglutarate + 4-hydroxy-L-glutamate(1-) <-> L-glutamate + D-4-hydroxy-2-oxoglutarate | intracellular | 2.6.1.1, 2.6.1.23 | LMOATCC19117_1915 or LMOATCC19117_1631 | -
D-Aspartate:2-oxoglutarate aminotransferase | 4-hydroxy-L-glutamate(1-) + oxaloacetate <-> D-4-hydroxy-2-oxoglutarate + D-aspartate(1-) | intracellular | 2.6.1.21 | LMOATCC19117_1631 or LMOATCC19117_1915 | -
acetyl-CoA:L-glutamate N-acetyltransferase | H(+) + CoA + N-acetyl-L-glutamate(2-) <-> acetyl-CoA(4-) + L-glutamate | intracellular | 2.1.4.1, 2.3.1.1 | LMOATCC19117_1601 | -
acetyl-CoA:putrescine N-acetyltransferase | H(+) + N-acetylputrescinium + CoA <-> putrescine + acetyl-CoA(4-) | intracellular | 2.3.1.57 | LMOATCC19117_0009 or LMOATCC19117_2409 | -
N-Acetylputrescine acetylhydrolase | putrescine + acetate <-> N-acetylputrescinium + H2O | intracellular | 3.5.1.62 | LMOATCC19117_0009 or LMOATCC19117_2409 | -
N2-Acetyl-L-ornithine:L-glutamate N-acetyltransferase | L-ornithinium(1+) + N-acetyl-L-glutamate(2-) <-> N(2)-acetyl-L-ornithine zwitterion + L-glutamate | intracellular | 2.3.1.35 | LMOATCC19117_1601 | -
N2-Acetyl-L-ornithine amidohydrolase | H2O + N(2)-acetyl-L-ornithine zwitterion <-> L-ornithinium(1+) + acetate | intracellular | 3.5.1.14, 3.5.1.16 | LMOATCC19117_1601 | -
Carbamoyl-phosphate:L-ornithine carbamoyltransferase | H(+) + L-citrulline zwitterion + phosphate <-> L-ornithinium(1+) + carbamoyl phosphate(2-) | intracellular | 2.1.3.3 | LMOATCC19117_1598 | -
ATP:carbamate phosphotransferase | 2 H(+) + carbamoyl phosphate(2-) + ADP <-> CO(2) + NH4(+) + ATP | intracellular | 2.7.2.2 | LMOATCC19117_0047 | -
Carbon-dioxide:ammonia ligase (ADP-forming,carbamate-phosphorylating) | 3 H(+) + carbamoyl phosphate(2-) + 2 ADP + phosphate <-> CO(2) + NH4(+) + H2O + 2 ATP | intracellular | 6.3.4.16 | LMOATCC19117_0047 | -
4-Guanidinobutanamide amidohydrolase | H2O + 4-guanidiniumylbutanamide(1+) <-> 4-guanidinobutanoic acid zwitterion + NH4(+) | intracellular | 3.5.1.4 | LMOATCC19117_0867 or LMOATCC19117_2613 | -
Agmatine iminohydrolase | H2O + agmatinium(2+) <-> N-carbamoylputrescinium(1+) + NH4(+) | intracellular | 3.5.3.12 | LMOATCC19117_0046 or LMOATCC19117_0048 | -
L-Arginine iminohydrolase | H2O + L-argininium(1+) <-> NH4(+) + L-citrulline zwitterion | intracellular | 3.5.3.15, 3.5.3.6 | LMOATCC19117_0051 | -
L-Citrulline:L-aspartate ligase (AMP-forming) | H(+) + diphosphate(3-) + AMP + (N(omega)-L-arginino)succinate(1-) <-> L-citrulline zwitterion + ATP + L-aspartate(1-) | intracellular | 6.3.4.5 | LMOATCC19117_2111 | -
L-Arginine,NADPH:oxygen oxidoreductase (nitric-oxide-forming) | 4 H2O + 2 L-citrulline zwitterion + 2 nitric oxide + 3 NADP(+) <-> H(+) + 4 dioxygen + 3 NADPH + 2 L-argininium(1+) | intracellular | 1.14.13.165, 1.14.13.39 | LMOATCC19117_0051 | -
2-(Nomega-L-arginino)succinate arginine-lyase (fumarate-forming) | L-argininium(1+) + fumarate(2-) <-> (N(omega)-L-arginino)succinate(1-) | intracellular | 4.3.2.1 | LMOATCC19117_2112 | -
L-glutamate:NAD+ oxidoreductase (deaminating) | H2O + NAD(+) + L-glutamate <-> H(+) + NADH(2-) + NH4(+) + 2-oxoglutarate | intracellular | 1.4.1.2, 1.4.1.3, 1.4.1.4 | LMOATCC19117_0590 or LMOATCC19117_1748 or LMOATCC19117_1749 or LMOATCC19117_1915 | -
L-Proline:NAD+ 5-oxidoreductase | H(+) + H(+) + NADH(2-) + (S)-1-pyrroline-5-carboxylate <-> L-proline + NAD(+) | intracellular | 1.5.1.2, 1.5.99.8 | LMOATCC19117_0414 or LMOATCC19117_1395 | -
trans-4-Hydroxy-L-proline:NAD+ 5-oxidoreductase | H(+) + H(+) + NADH(2-) + 1-pyrroline-3-hydroxy-5-carboxylate <-> NAD(+) + trans-4-hydroxy-L-proline zwitterion | intracellular | 1.5.1.12, 1.5.1.2 | LMOATCC19117_0414 or LMOATCC19117_1395 | -
trans-4-Hydroxy-L-proline:NADP+ 5-oxidoreductase | H(+) + H(+) + NADPH + 1-pyrroline-3-hydroxy-5-carboxylate <-> NADP(+) + trans-4-hydroxy-L-proline zwitterion | intracellular | 1.5.1.12, 1.5.1.2 | LMOATCC19117_0414 or LMOATCC19117_1395 | -
trans-4-Hydroxy-L-proline:(acceptor) oxidoreductase | H(+) + FADH2 + 1-pyrroline-3-hydroxy-5-carboxylate <-> trans-4-hydroxy-L-proline zwitterion + FAD | intracellular | 1.5.-.-, 1.5.1.12, 1.5.99.8 | LMOATCC19117_0414 or LMOATCC19117_1395 | -
N-acetyl-L-glutamate-5-semialdehyde:NADP+ 5-oxidoreductase (phosphrylating) | H(+) + N-acetyl-L-gamma-glutamyl phosphate(3-) + NADPH <-> 2-acetamido-5-oxopentanoate + NADP(+) + phosphate | intracellular | 1.2.1.38 | LMOATCC19117_1602 | -
L-Proline:NADP+ 5-oxidoreductase | 2 H(+) + (S)-1-pyrroline-5-carboxylate + NADPH <-> L-proline + NADP(+) | intracellular | 1.5.1.2 | LMOATCC19117_0414 or LMOATCC19117_1395 | -
L-glutamate-5-semialdehyde:NADP+ 5-oxidoreductase (phosphorylating) | H(+) + L-gamma-glutamyl phosphate(2-) + NADPH <-> L-glutamic 5-semialdehyde zwitterion + NADP(+) + phosphate | intracellular | 1.2.1.41 | LMOATCC19117_1268 | -
L-proline:(acceptor) oxidoreductase | H(+) + AH2 + (S)-1-pyrroline-5-carboxylate <-> L-proline + an oxidized electron acceptor | intracellular | 1.5.99.8 | LMOATCC19117_0414 or LMOATCC19117_1395 | -
L-Glutamine amidohydrolase | H2O + L-glutamine zwitterion <-> NH4(+) + L-glutamate | intracellular | 1.4.1.13, 1.4.7.1, 3.5.1.2, 3.5.1.38, 4.3.3.6, 6.3.5.4, 6.3.5.5 | LMOATCC19117_1307 | -
ATP:L-glutamate 5-phosphotransferase | ATP + L-glutamate <-> L-gamma-glutamyl phosphate(2-) + ADP | intracellular | 2.7.2.11 | LMOATCC19117_1269 | -
ATP:N-acetyl-L-glutamate 5-phosphotransferase | ATP + N-acetyl-L-glutamate(2-) <-> N-acetyl-L-gamma-glutamyl phosphate(3-) + ADP | intracellular | 2.7.2.8 | LMOATCC19117_1600 | -
Creatinine amidohydrolase | creatinine + H2O <-> creatine zwitterion | intracellular | 3.5.2.10 | LMOATCC19117_2656 | -

Genes: LMOATCC19117_0047, LMOATCC19117_2111, LMOATCC19117_2112, LMOATCC19117_0590, LMOATCC19117_1748, LMOATCC19117_1749, LMOATCC19117_1915, LMOATCC19117_1307, LMOATCC19117_1598, LMOATCC19117_1601, LMOATCC19117_1600, LMOATCC19117_1602, LMOATCC19117_0414, LMOATCC19117_1395, LMOATCC19117_1631, LMOATCC19117_0867, LMOATCC19117_2613, LMOATCC19117_0046, LMOATCC19117_0048, LMOATCC19117_1269, LMOATCC19117_1268, LMOATCC19117_0009, LMOATCC19117_2409, LMOATCC19117_0051, LMOATCC19117_2656